Unassigned in Edwardsiella tarda DT
Subsystem of AGORA2 Edwardsiella tarda DT, a genome-scale metabolic model of Edwardsiella tarda DT, version 2.01. It holds 5 reactions and 7 genes.

1. Propanoate:CoA ligase (AMP-forming) irreversible (r0318i)
   ATP + proton + Propionate => Propinol adenylate + Diphosphate  (cytosol)
   Genes: ETDT_RS07595 or WP_035604135.1

2. Propinol Adenylate:Coa Ligase (AMP-Forming) Ec:6.2.1.17 Ec:6.2.1.1 (r0220)
   Propinol adenylate + Coenzyme A <=> AMP + proton + Propanoyl-CoA  (cytosol)
   Genes: ETDT_RS07595 or WP_035604135.1
   MetaNetX MNXR5630

3. ATP:(R)-Glycerate 3-Phosphotransferase Ec:2.7.1.31 (r0339)
   ATP + D-glycerate => 3-Phospho-D-glycerate + ADP + proton  (cytosol)
   Genes: (ETDT_RS07880 or K8O98_RS00665) or (pdxY or ETDT_RS01060)
   MetaNetX MNXR2756

4. Isocitrate:NADP+ Oxidoreductase (Decarboxylating) Ec:1.1.1.42 (r0422)
   Isocitrate + Nicotinamide adenine dinucleotide phosphate <=> oxalatosuccinate(3-) + proton + Nicotinamide adenine dinucleotide phosphate - reduced  (cytosol)
   Genes: ETDT_RS05185
   KEGG R01899; MetaNetX MNXR105340

5. Oxalosuccinate:NADP+ Oxidoreductase (Decarboxylating) Ec:1.1.1.42 (r0082)
   oxalatosuccinate(3-) + proton => 2-Oxoglutarate + Carbon dioxide  (cytosol)
   Genes: ETDT_RS05185
   KEGG R00268; MetaNetX MNXR105305

Genes: ETDT_RS05185, ETDT_RS07595, WP_035604135.1, ETDT_RS07880, K8O98_RS00665, pdxY, ETDT_RS01060